Path2Models BMID000000140739: Biosynthesis of type II polyketide products
Organism: Koribacter versatilis (strain Ellin345)
1 reaction and 1 gene.
The model assigns no subsystems; reactions are grouped by the KEGG pathway of their KEGG reaction, so a group may be only a fragment of its pathway. Arrows are two-way because the pipeline did not curate directions.

- 2 H(+) + NADH(2-) + flavin mononucleotide <=> FMNH2 + NAD(+) in the intracellular. FMNH2:NAD+ oxidoreductase (EC 1.5.1.-, 1.5.1.29, 1.5.1.39, 1.5.1.41, 1.5.1.42), encoded by MetaCyc_GHL8_2415_MONOMER.